Naphthalene degradation in Streptococcus pneumoniae (strain P1031)
Subsystem of Path2Models BMID000000140475, a genome-scale metabolic model of Streptococcus pneumoniae (strain P1031). It holds 2 reactions and 4 genes.
The model assigns no subsystems; reactions are grouped by the KEGG pathway of their KEGG reaction, so a group may be only a fragment of its pathway. Arrows are two-way because the pipeline did not curate directions.

reaction | equation | compartment | EC | gene rule | PMID
MNXR16994_i: 1-hydroxymethylnaphthalene:NAD+ oxidoreductase | H(+) + NADH(2-) + 1-naphthaldehyde ⇌ (1-naphthyl)methanol + NAD(+) | intracellular | 1.1.1.1 | SPP_0334 or SPP_1855 or SPP_2062 or SPP_2093 | -
MNXR12173_i: (2-naphthyl)methanol:NAD+ oxidoreductase | H(+) + NADH(2-) + 2-naphthaldehyde ⇌ (2-naphthyl)methanol + NAD(+) | intracellular | 1.1.1.1, 1.1.1.90 | SPP_0334 or SPP_1855 or SPP_2062 or SPP_2093 | -

Genes: SPP_0334, SPP_1855, SPP_2062, SPP_2093